Transport, golgi apparatus in Mus musculus
Subsystem of Mus musculus (alejandrocs98/masters-thesis), a genome-scale metabolic model of Mus musculus. It holds 98 reactions and 13 genes.

reaction | equation | compartment | EC | gene rule | PMID
Acgagbside hs intracellular transport | Alpha-GalNac-Globoside [cytoplasm] ⇌ Alpha-GalNac-Globoside [Golgi] | several | - | - | -
Blood group intracellular transport | Type Iiia Glycolipid [Golgi] ⇌ Type Iiia Glycolipid [cytoplasm] | several | - | - | -
Blood group intracellular transport | Type Iiiab [Golgi] ⇌ Type Iiiab [cytoplasm] | several | - | - | -
N-acetyl-galactosamine intracellular transport | N-Acetyl-D-Galactosamine [Golgi] ⇌ N-Acetyl-D-Galactosamine [cytoplasm] | several | - | - | -
Acgbgbside hs intracellular transport | Beta-GalNac-Globoside [cytoplasm] ⇌ Beta-GalNac-Globoside [Golgi] | several | - | - | -
Acn13acngalgbside hs intracellular transport | Sialyl-(1,3)-Sialyl-(2,6)-Galactosylgloboside [cytoplasm] ⇌ Sialyl-(1,3)-Sialyl-(2,6)-Galactosylgloboside [Golgi] | several | - | - | -
Acn23acngalgbside intracellular transport | Salyl-(2,3)-Sialyl-(2,6)-Galactosylgloboside [cytoplasm] ⇌ Salyl-(2,3)-Sialyl-(2,6)-Galactosylgloboside [Golgi] | several | - | - | -
Blood group intracellular transport | 3',8'-LD1 [Golgi] ⇌ 3',8'-LD1 [cytoplasm] | several | - | - | -
Acnacngalgbside hs intracellular transport | Disialyl-Galactosylgloboside [cytoplasm] ⇌ Disialyl-Galactosylgloboside [Golgi] | several | - | - | -
Blood group intracellular transport | Vi3Neuac-Nlc6Cer [Golgi] ⇌ Vi3Neuac-Nlc6Cer [cytoplasm] | several | - | - | -
Acetate transport, Golgi apparatus | Acetate [cytoplasm] ⇌ Acetate [Golgi] | several | - | - | -
Ceramide transport protein | N-Acylsphingosine [cytoplasm] ⇌ N-Acylsphingosine [Golgi] | several | - | Cert1 | -
Ceramide transport protein | D-Glucosyl-N-Acylsphingosine [cytoplasm] ⇌ D-Glucosyl-N-Acylsphingosine [Golgi] | several | - | Cert1 | -
Choline phosphate intracellular transport | Choline Phosphate [cytoplasm] ⇌ Choline Phosphate [Golgi] | several | - | - | -
Choline intracellular transport | Choline [Golgi] ⇌ Choline [cytoplasm] | several | - | - | -
CMP-Sia Golgi transport via CMP antiport | Cytidine 5'-Monophosphate [Golgi] + Cytidine-5'-Monophosphate-N-Acetyl-Beta-Neuraminate [cytoplasm] ⇌ Cytidine 5'-Monophosphate [cytoplasm] + Cytidine-5'-Monophosphate-N-Acetyl-Beta-Neuraminate [Golgi] | several | - | Slc35a1 | -
CO2 Golgi transport | CO2 [cytoplasm] ⇌ CO2 [Golgi] | several | - | - | -
CoA transport in Golgi via diffusion | CoA [cytoplasm] ⇌ CoA [Golgi] | several | - | - | -
Digalsgalside hs intracellular transport | Digalactosylceramidesulfate [cytoplasm] ⇌ Digalactosylceramidesulfate [Golgi] | several | - | - | -
Digalside hs intracellular transport | Digalactosylceramide [cytoplasm] ⇌ Digalactosylceramide [Golgi] | several | - | - | -
F1alpha transport (from golgi to lysosome) | F1Alpha [Golgi] ⇌ F1Alpha [lysosome] | several | - | - | -
Blood group intracellular transport | Iii3Fuc-Nlc6Cer [Golgi] ⇌ Iii3Fuc-Nlc6Cer [cytoplasm] | several | - | - | -
Blood group intracellular transport | Lea Glycolipid [Golgi] ⇌ Lea Glycolipid [cytoplasm] | several | - | - | -
Blood group intracellular transport | (Gal)2 (GalNac)1 (Glc)1 (GlcNac)1 (LFuc)2 (Cer)1 [Golgi] ⇌ (Gal)2 (GalNac)1 (Glc)1 (GlcNac)1 (LFuc)2 (Cer)1 [cytoplasm] | several | - | - | -
Blood group intracellular transport | Iv3-A-Neuac,Iii3-A-Fuc-Nlc4Cer [Golgi] ⇌ Iv3-A-Neuac,Iii3-A-Fuc-Nlc4Cer [cytoplasm] | several | - | - | -
Blood group intracellular transport | Iv3-A-Neu5Ac,Iii4-A-Fuc-Lc4Cer [Golgi] ⇌ Iv3-A-Neu5Ac,Iii4-A-Fuc-Lc4Cer [cytoplasm] | several | - | - | -
Blood group intracellular transport | Ley Glycolipid [Golgi] ⇌ Ley Glycolipid [cytoplasm] | several | - | - | -
Blood group intracellular transport | V3Fuc,Iii3Fuc-Nlc6Cer [Golgi] ⇌ V3Fuc,Iii3Fuc-Nlc6Cer [cytoplasm] | several | - | - | -
Blood group intracellular transport | (Gal)4 (Glc)1 (GlcNac)3 (LFuc)3 (Cer)1 [Golgi] ⇌ (Gal)4 (Glc)1 (GlcNac)3 (LFuc)3 (Cer)1 [cytoplasm] | several | - | - | -
Blood group intracellular transport | (Gal)3 (Glc)1 (GlcNac)2 (LFuc)3 (Cer)1 [Golgi] ⇌ (Gal)3 (Glc)1 (GlcNac)2 (LFuc)3 (Cer)1 [cytoplasm] | several | - | - | -
Blood group intracellular transport | Leb Glycolipid [Golgi] ⇌ Leb Glycolipid [cytoplasm] | several | - | - | -
Blood group intracellular transport | Lacto-N-Fucopentaosyl Iii Ceramide [Golgi] ⇌ Lacto-N-Fucopentaosyl Iii Ceramide [cytoplasm] | several | - | - | -
Blood group intracellular transport | (Gal)3 (Glc)1 (GlcNac)1 (LFuc)2 (Cer)1 [Golgi] ⇌ (Gal)3 (Glc)1 (GlcNac)1 (LFuc)2 (Cer)1 [cytoplasm] | several | - | - | -
Fucgalgbside hs intracellular transport | Fucosyl Galactosylgloboside [cytoplasm] ⇌ Fucosyl Galactosylgloboside [Golgi] | several | - | - | -
Galacglcgalgbside hs intracellular transport | Gal-GlcNac-Gal Globoside [cytoplasm] ⇌ Gal-GlcNac-Gal Globoside [Golgi] | several | - | - | -
Blood group intracellular transport | (Gal)3 (Glc)1 (GlcNac)1 (LFuc)1 (Cer)1 [Golgi] ⇌ (Gal)3 (Glc)1 (GlcNac)1 (LFuc)1 (Cer)1 [cytoplasm] | several | - | - | -
Blood group intracellular transport | (Gal)4 (Glc)1 (GlcNac)2 (LFuc)1 (Cer)1 [Golgi] ⇌ (Gal)4 (Glc)1 (GlcNac)2 (LFuc)1 (Cer)1 [cytoplasm] | several | - | - | -
Blood group intracellular transport | (Gal)6 (Glc)1 (GlcNac)3 (LFuc)2 (Cer)1 [Golgi] ⇌ (Gal)6 (Glc)1 (GlcNac)3 (LFuc)2 (Cer)1 [cytoplasm] | several | - | - | -
Galgalgalthcrm hs intracellular transport | Gal-Gal-Gal-Gal-Gal-Glc-Cer [cytoplasm] ⇌ Gal-Gal-Gal-Gal-Gal-Glc-Cer [Golgi] | several | - | - | -
Galgluside hs intracellular transport | Galactosyl Glucosyl Ceramide [cytoplasm] ⇌ Galactosyl Glucosyl Ceramide [Golgi] | several | - | - | -
Galactocerebroside intracellular transport | D-Galactosyl-N-Acylsphingosine [cytoplasm] ⇌ D-Galactosyl-N-Acylsphingosine [Golgi] | several | - | - | -
Gd1b2 hs intracellular transport | Gd1Beta [cytoplasm] ⇌ Gd1Beta [Golgi] | several | - | - | -
Gd1c hs  intracellular transport | Gd1C [cytoplasm] ⇌ Gd1C [Golgi] | several | - | - | -
GDP intracellular transport | GDP [cytoplasm] ⇌ GDP [Golgi] | several | - | - | -
Glucose transport, Golgi apparatus | D-Glucose [cytoplasm] ⇌ D-Glucose [Golgi] | several | - | Slc2a1 | -
Gp1calpha hs intracellular transport | Gp1C Alpha [cytoplasm] ⇌ Gp1C Alpha [Golgi] | several | - | - | -
Gp1c hs intracellular transport | Gp1C [cytoplasm] ⇌ Gp1C [Golgi] | several | - | - | -
Gq1balpha hs intracellular transport | Gq1Balpha [cytoplasm] ⇌ Gq1Balpha [Golgi] | several | - | - | -
Gq1b hs intracellular transport | Gq1B [cytoplasm] ⇌ Gq1B [Golgi] | several | - | - | -
Gt1a hs intracellular transport | Gt1A [cytoplasm] ⇌ Gt1A [Golgi] | several | - | - | -
H2O transport, Golgi apparatus | H2O [cytoplasm] ⇌ H2O [Golgi] | several | - | - | -
Proton transport, Golgi | H+ [Golgi] ⇌ H+ [cytoplasm] | several | - | - | -
Potassium transport  via proton antiport | H+ [Golgi] + Potassium [cytoplasm] ⇌ H+ [cytoplasm] + Potassium [Golgi] | several | - | Slc9a7 or Slc9a8 | -
Sodium proton antiporter (H:NA is 1:1) | H+ [Golgi] + Sodium [cytoplasm] ⇌ H+ [cytoplasm] + Sodium [Golgi] | several | - | Slc9a7 or Slc9a8 | -
Oagd3 hs intracellular transport | 9-O-Acetylated Gd3 [cytoplasm] ⇌ 9-O-Acetylated Gd3 [Golgi] | several | - | - | -
Oagt3 hs intracellular transport | 9-O-Acetylated Gt3 [cytoplasm] ⇌ 9-O-Acetylated Gt3 [Golgi] | several | - | - | -
Phosphatidate scramblase | Phosphatidate [cytoplasm] ⇌ Phosphatidate [Golgi] | several | - | - | -
3'-Phosphoadenylyl sufate Golgi transport | 3'-Phosphoadenylyl Sulfate [cytoplasm] ⇌ 3'-Phosphoadenylyl Sulfate [Golgi] | several | - | Slc35b2 | -
Adenosine 3',5'-bisphosphate Golgi transport | Adenosine 3,5-Bismonophosphate [Golgi] → Adenosine 3,5-Bismonophosphate [cytoplasm] | several | - | - | -
Phosphatidylcholine scramblase | Phosphatidylcholine [cytoplasm] ⇌ Phosphatidylcholine [Golgi] | several | - | - | -
Phosphate transport, Golgi apparatus | Orthophosphate [Golgi] → Orthophosphate [cytoplasm] | several | - | - | -
Ser FSLASH Thrtg | Protein-Linked Serine Or Threonine Residue (O-Glycosylation Site) [Golgi] ⇌ Protein-Linked Serine Or Threonine Residue (O-Glycosylation Site) [lysosome] | several | - | - | -
Sgalside hs intracellular transport | Sulfatide Galactocerebroside [cytoplasm] ⇌ Sulfatide Galactocerebroside [Golgi] | several | - | - | -
Sphingomyelin intracellular transport | Sphingomyelin [cytoplasm] ⇌ Sphingomyelin [Golgi] | several | - | - | -
Xyl-L-Ser (protein) transport from endoplasmic reticulum to Golgi apparatus | Xyl-L-Ser (Protein) [endoplasmic_reticulum] → Xyl-L-Ser (Protein) [Golgi] | several | - | - | -
Transport of gncore  1, Golgi Apparatus | GlcNac-Alpha-1,4-Core 1 [Golgi] ⇌ GlcNac-Alpha-1,4-Core 1 [cytoplasm] | several | - | - | -
Transport of gncore  2, Golgi Apparatus | GlcNac-Alpha-1,4-Core 2 [Golgi] ⇌ GlcNac-Alpha-1,4-Core 2 [cytoplasm] | several | - | - | -
Diacylglycerol Golgi Export | Diglyceride [Golgi] → Diglyceride [cytoplasm] | several | - | - | -
Phytoceramide Transport, Golgi Apparatus | Phytoceramide [cytoplasm] → Phytoceramide [Golgi] | several | - | - | -
Sphinganine Intracellular Transport | Sphinganine [cytoplasm] ⇌ Sphinganine [Golgi] | several | - | - | -
Sphingosine Intracellular Transport | Sphingosine [cytoplasm] ⇌ Sphingosine [Golgi] | several | - | - | -
Dihydroceramide Transport, Golgi Apparatus | Dihydroceramide [cytoplasm] → Dihydroceramide [Golgi] | several | - | - | -
Phytosphingosine Transport, from Golgi to Cytosol (Flippase?) | Phytosphingosine [Golgi] → Phytosphingosine [cytoplasm] | several | - | - | -
Fatty Acid Intracellular Transport | R Total [cytoplasm] ⇌ R Total [Golgi] | several | - | - | -
Transport of Gd1A | N-Acetylneuraminosyl-D-Galactosyl-N-Acetyl-D-Galactosaminyl-(N-Acetylneuraminosyl)-D-Galactosyl-D-Glucosylceramide Dianion [Golgi] → N-Acetylneuraminosyl-D-Galactosyl-N-Acetyl-D-Galactosaminyl-(N-Acetylneuraminosyl)-D-Galactosyl-D-Glucosylceramide Dianion [cytoplasm] | several | - | - | -
ADP/ATP Transporter, Golgi | ADP [Golgi] + ATP [cytoplasm] → ADP [cytoplasm] + ATP [Golgi] | several | - | - | -
HMR 4955 | Disialyl-T Antigen [Golgi] → Disialyl-T Antigen [cytoplasm] | several | - | - | -
HMR 7182 | (Gal)1 (GalNAc)1 (GlcNAc)1 (Ser/Thr)1 [Golgi] → (Gal)1 (GalNAc)1 (GlcNAc)1 (Ser/Thr)1 [extracellular] | several | - | - | -
HMR 7330 | (GlcNAc)7 (Man)3 (Asn)1 [Golgi] → (GlcNAc)7 (Man)3 (Asn)1 [extracellular] | several | - | - | -
HMR 7431 | Protein-Linked Serine Residue (Glycosaminoglycan Attachment Site) [cytoplasm] ⇌ Protein-Linked Serine Residue (Glycosaminoglycan Attachment Site) [Golgi] | several | - | - | -
HMR 7432 | Protein-Linked Serine Residue (Glycosaminoglycan Attachment Site) [Golgi] ⇌ Protein-Linked Serine Residue (Glycosaminoglycan Attachment Site) [lysosome] | several | - | - | -
HMR 7437 | Sialyl-Tn Antigen [Golgi] → Sialyl-Tn Antigen [cytoplasm] | several | - | - | -
HMR 8084 | 3,5-Cyclic Guanosine Monophosphate [cytoplasm] ⇌ 3,5-Cyclic Guanosine Monophosphate [Golgi] | several | - | - | -
HMR 8086 | 3,5-Cyclic Adenosine Monophosphate [cytoplasm] ⇌ 3,5-Cyclic Adenosine Monophosphate [Golgi] | several | - | - | -
HMR 9665 | AMP [Golgi] ⇌ AMP [cytoplasm] | several | - | - | -
HMR 9667 | ((N-Acetyl-D-Glucosaminyl)5-(Alpha-D-Mannosyl)2-Beta-D-Mannosyl-Diacetylchitobiosyl)-L-Asparagine (Protein) [Golgi] ⇌ ((N-Acetyl-D-Glucosaminyl)5-(Alpha-D-Mannosyl)2-Beta-D-Mannosyl-Diacetylchitobiosyl)-L-Asparagine (Protein) [cytoplasm] | several | - | - | -
HMR 9669 | Core 5 [Golgi] ⇌ Core 5 [cytoplasm] | several | - | - | -
HMR 9670 | Core 7 [Golgi] ⇌ Core 7 [cytoplasm] | several | - | - | -
HMR 9671 | Core 8 [Golgi] ⇌ Core 8 [cytoplasm] | several | - | - | -
Cholesterol efflux (ATP depedent), golgi | ATP [cytoplasm] + Cholesterol [Golgi] + H2O [cytoplasm] → ADP [cytoplasm] + Cholesterol [cytoplasm] + H+ [cytoplasm] + Orthophosphate [cytoplasm] | several | - | Abca1 | -
HMR 1916 | Cholesterol [cytoplasm] ⇌ Cholesterol [Golgi] | several | - | Hdlbp or Npc1 | -
GDPFuc Golgi transport via CMP antiport | Guanosine-5'-Diphosphate-L-Fucose [cytoplasm] + Guanosine-5'-Monophosphate [Golgi] ⇌ Guanosine-5'-Diphosphate-L-Fucose [Golgi] + Guanosine-5'-Monophosphate [cytoplasm] | several | - | Slc35c1 | -
GMP transport (Golgi) | Guanosine-5'-Monophosphate [cytoplasm] ⇌ Guanosine-5'-Monophosphate [Golgi] | several | - | - | -
UDP-Gal Golgi transport via CMP antiport | Uridine-5'-Diphosphate-D-Galactose [cytoplasm] + Uridine-5'-Monophosphate [Golgi] ⇌ Uridine-5'-Diphosphate-D-Galactose [Golgi] + Uridine-5'-Monophosphate [cytoplasm] | several | - | Slc35a2 | -
UDPGlcA Golgi transport via UMP antiport | Uridine-5'-Diphosphate-Glucuronate [Golgi] + Uridine-5'-Monophosphate [cytoplasm] ⇌ Uridine-5'-Diphosphate-Glucuronate [cytoplasm] + Uridine-5'-Monophosphate [Golgi] | several | - | - | -
UDP-Xyl Golgi transport via CMP antiport | Uridine-5'-Diphosphate-Alpha-D-Xylose [cytoplasm] + Uridine-5'-Monophosphate [Golgi] ⇌ Uridine-5'-Diphosphate-Alpha-D-Xylose [Golgi] + Uridine-5'-Monophosphate [cytoplasm] | several | - | Slc35b4 | -
UDP-GalNAc Golgi transport via CMP antiport | Uridine-5'-Diphosphate-N-Acetyl-D-Galactosamine [cytoplasm] + Uridine-5'-Monophosphate [Golgi] ⇌ Uridine-5'-Diphosphate-N-Acetyl-D-Galactosamine [Golgi] + Uridine-5'-Monophosphate [cytoplasm] | several | - | Slc35a2 | -
UDP-GlcNAc Golgi transport via CMP antiport | Uridine-5'-Diphosphate-N-Acetyl-Alpha-D-Glucosamine [cytoplasm] + Uridine-5'-Monophosphate [Golgi] ⇌ Uridine-5'-Diphosphate-N-Acetyl-Alpha-D-Glucosamine [Golgi] + Uridine-5'-Monophosphate [cytoplasm] | several | - | Slc35d2 | -